A KEGG organism pathway
Organism: Archaeoglobus fulgidus DSM 8774 (Prokaryotes > Archaea > Methanobacteriota > Archaeoglobus)
Genes are placed on KEGG's reference pathway by orthology. The organism may not use every step.

## Reaction sequence 1 (genes listed for only part of it)
(1) 2-Oxoglutarate + Enzyme N6-(lipoyl)lysine => [Dihydrolipoyllysine-residue succinyltransferase] S-succinyldihydrolipoyllysine. Reaction R00621 then R03316 or R01700. No gene is listed for this step.
(2) [Dihydrolipoyllysine-residue succinyltransferase] S-succinyldihydrolipoyllysine => Succinyl-CoA + Enzyme N6-(dihydrolipoyl)lysine. Reaction R02570. No gene is listed for this step.
(3) Enzyme N6-(dihydrolipoyl)lysine => Enzyme N6-(lipoyl)lysine. Reaction R07618. No gene is listed for this step.
* Alternative to steps 1-2: 2-Oxoglutarate <=> Succinyl-CoA. 2 Reduced ferredoxin + Succinyl-CoA + CO2 + 2 H+ <=> 2 Oxidized ferredoxin + 2-Oxoglutarate + CoA (R01197, EC 1.2.7.11, 1.2.7.3). Catalysed by 2-oxoglutarate/2-oxoacid ferredoxin oxidoreductase subunit alpha: AFULGI_00004770, AFULGI_00008300; 2-oxoglutarate/2-oxoacid ferredoxin oxidoreductase subunit beta: AFULGI_00004760, AFULGI_00008310; 2-oxoglutarate ferredoxin oxidoreductase subunit delta: AFULGI_00004780; 2-oxoglutarate ferredoxin oxidoreductase subunit gamma: AFULGI_00004790.
(4) Succinyl-CoA <=> Succinate. ATP + Succinate + CoA <=> ADP + Orthophosphate + Succinyl-CoA (R00405, EC 6.2.1.5). Catalysed by succinyl-CoA synthetase alpha subunit: AFULGI_00017930, AFULGI_00024560; succinyl-CoA synthetase beta subunit: AFULGI_00017940, AFULGI_00024570.
(5) Succinate <=> Fumarate. Quinone + Succinate <=> Hydroquinone + Fumarate (R02164, EC 1.3.5.1). Catalysed by succinate dehydrogenase flavoprotein subunit: AFULGI_00007610; succinate dehydrogenase iron-sulfur subunit: AFULGI_00007620; succinate dehydrogenase cytochrome b subunit: AFULGI_00007630; succinate dehydrogenase membrane anchor subunit: AFULGI_00007640.
(6) Fumarate <=> (S)-Malate. (S)-Malate <=> Fumarate + H2O (R01082, EC 4.2.1.2). Catalysed by fumarate hydratase subunit alpha: AFULGI_00011960; fumarate hydratase subunit beta: AFULGI_00011950.
(7) (S)-Malate <=> Oxaloacetate. (S)-Malate + NAD+ <=> Oxaloacetate + NADH + H+ (R00342, EC 1.1.1.37). Catalysed by malate dehydrogenase: AFULGI_00009390.

## Reaction sequence 2
(1) CO2 <=> CO. CO + H2O + 2 Oxidized ferredoxin <=> CO2 + 2 Reduced ferredoxin + 2 H+ (R07157, EC 1.2.7.4). Catalysed by anaerobic carbon-monoxide dehydrogenase, CODH/ACS complex subunit alpha: AFULGI_00011970, AFULGI_00026580; anaerobic carbon-monoxide dehydrogenase, CODH/ACS complex subunit epsilon: AFULGI_00011980, AFULGI_00026590; anaerobic carbon-monoxide dehydrogenase iron sulfur subunit: AFULGI_00010400; anaerobic carbon-monoxide dehydrogenase catalytic subunit: AFULGI_00021030.
(2) CO => Acetyl-CoA. Acetyl-CoA + 5,6,7,8-Tetrahydromethanopterin <=> CoA + 5-Methyl-5,6,7,8-tetrahydromethanopterin + CO (R09096). Catalysed by acetyl-CoA decarbonylase/synthase, CODH/ACS complex subunit beta: AFULGI_00003790; acetyl-CoA decarbonylase/synthase, CODH/ACS complex subunit delta: AFULGI_00003770; acetyl-CoA decarbonylase/synthase, CODH/ACS complex subunit gamma: AFULGI_00003760. Alternatively: Acetyl-CoA + Tetrahydrosarcinapterin <=> CoA + 5-Methyl-H4SPT + CO (R10219). Catalysed by acetyl-CoA decarbonylase/synthase, CODH/ACS complex subunit beta: AFULGI_00003790; acetyl-CoA decarbonylase/synthase, CODH/ACS complex subunit delta: AFULGI_00003770; acetyl-CoA decarbonylase/synthase, CODH/ACS complex subunit gamma: AFULGI_00003760.

## Reaction sequence 3
(1) D-Fructose 6-phosphate <=> D-arabino-Hex-3-ulose 6-phosphate. D-arabino-Hex-3-ulose 6-phosphate <=> D-Fructose 6-phosphate (R05339, EC 5.3.1.27). Catalysed by 6-phospho-3-hexuloisomerase: AFULGI_00020470; 3-hexulose-6-phosphate synthase / 6-phospho-3-hexuloisomerase: AFULGI_00009430.
(2) D-arabino-Hex-3-ulose 6-phosphate <=> D-Ribulose 5-phosphate. D-Ribulose 5-phosphate + Formaldehyde <=> D-arabino-Hex-3-ulose 6-phosphate (R05338, EC 4.1.2.43). Catalysed by bifunctional enzyme Fae/Hps: AFULGI_00014160; 3-hexulose-6-phosphate synthase / 6-phospho-3-hexuloisomerase: AFULGI_00009430.
(3) D-Ribulose 5-phosphate <=> D-Ribose 5-phosphate. D-Ribose 5-phosphate <=> D-Ribulose 5-phosphate (R01056, EC 5.3.1.6). Catalysed by ribose 5-phosphate isomerase A: AFULGI_00010330.

## Reaction sequence 4 (genes listed for only part of it)
(1) Acetyl-CoA <=> Pyruvate. 2 Reduced ferredoxin + Acetyl-CoA + CO2 + 2 H+ <=> 2 Oxidized ferredoxin + Pyruvate + CoA (R01196, EC 1.2.7.1, 1.2.7.11). Catalysed by pyruvate ferredoxin oxidoreductase alpha subunit: AFULGI_00019500, AFULGI_00023210; pyruvate ferredoxin oxidoreductase beta subunit: AFULGI_00019510, AFULGI_00023200; pyruvate ferredoxin oxidoreductase delta subunit: AFULGI_00019490, AFULGI_00023220; pyruvate ferredoxin oxidoreductase gamma subunit: AFULGI_00019480, AFULGI_00023230; 2-oxoglutarate/2-oxoacid ferredoxin oxidoreductase subunit alpha: AFULGI_00004770, AFULGI_00008300; 2-oxoglutarate/2-oxoacid ferredoxin oxidoreductase subunit beta: AFULGI_00004760, AFULGI_00008310.
(2) Pyruvate => Phosphoenolpyruvate. ATP + Pyruvate + H2O <=> AMP + Phosphoenolpyruvate + Orthophosphate (R00199, EC 2.7.9.2). Catalysed by pyruvate, water dikinase: AFULGI_00007920.
(3) Phosphoenolpyruvate => Oxaloacetate. Orthophosphate + Oxaloacetate <=> H2O + Phosphoenolpyruvate + CO2 (R00345, EC 4.1.1.31). Catalysed by phosphoenolpyruvate carboxylase: AFULGI_00017370.
(4) Oxaloacetate <=> (S)-Malate. Reaction R00342 (AFULGI_00009390), as in step 7 of reaction sequence 1.
(5) (S)-Malate <=> Fumarate. Reaction R01082 (AFULGI_00011960, AFULGI_00011950), as in step 6 of reaction sequence 1.
(6) Fumarate <=> Succinate. Reaction R02164 (AFULGI_00007610, AFULGI_00007620, AFULGI_00007630, AFULGI_00007640), as in step 5 of reaction sequence 1.
(7) Succinate <=> Succinyl-CoA. Reaction R00405 (AFULGI_00017930, AFULGI_00024560, AFULGI_00017940, AFULGI_00024570), as in step 4 of reaction sequence 1.
(8) Succinyl-CoA => Succinate semialdehyde. Reaction R09280. No gene is listed for this step.
(9) Succinate semialdehyde <=> 4-Hydroxybutanoic acid. Reaction R09281. No gene is listed for this step.
(10) 4-Hydroxybutanoic acid => 4-Hydroxybutyryl-CoA. 4-Hydroxybutanoic acid + ATP + CoA <=> 4-Hydroxybutyryl-CoA + AMP + Diphosphate (R09279, EC 6.2.1.40). Catalysed by 4-hydroxybutyrate---CoA ligase (AMP-forming): AFULGI_00013960.
(11) 4-Hydroxybutyryl-CoA <=> Crotonoyl-CoA. 4-Hydroxybutyryl-CoA <=> Crotonoyl-CoA + H2O (R10782, EC 4.2.1.120). Catalysed by 4-hydroxybutyryl-CoA dehydratase / vinylacetyl-CoA-Delta-isomerase: AFULGI_00003320, AFULGI_00011230.
(12) Crotonoyl-CoA <=> (S)-3-Hydroxybutanoyl-CoA. (S)-3-Hydroxybutanoyl-CoA <=> Crotonoyl-CoA + H2O (R03026, EC 4.2.1.150, 4.2.1.17). Catalysed by short-chain-enoyl-CoA hydratase: AFULGI_00004390, AFULGI_00010530; enoyl-CoA hydratase / 3-hydroxyacyl-CoA dehydrogenase: AFULGI_00000150, AFULGI_00002790, AFULGI_00011210, AFULGI_00012190, AFULGI_00025700.
(13) (S)-3-Hydroxybutanoyl-CoA <=> Acetoacetyl-CoA. (S)-3-Hydroxybutanoyl-CoA + NAD+ <=> Acetoacetyl-CoA + NADH + H+ (R01975, EC 1.1.1.35). Catalysed by enoyl-CoA hydratase / 3-hydroxyacyl-CoA dehydrogenase: AFULGI_00000150, AFULGI_00002790, AFULGI_00011210, AFULGI_00012190, AFULGI_00025700.
(14) Acetoacetyl-CoA <=> Acetyl-CoA. 2 Acetyl-CoA <=> CoA + Acetoacetyl-CoA (R00238, EC 2.3.1.9). Catalysed by acetyl-CoA C-acetyltransferase: AFULGI_00000160, AFULGI_00000320, AFULGI_00001870, AFULGI_00002770, AFULGI_00004420, AFULGI_00010570, AFULGI_00010580, AFULGI_00012960, AFULGI_00014010, AFULGI_00026810.

## Reaction sequence 5 (genes listed for only part of it)
(1) Acetyl-CoA <=> Pyruvate. Reaction R01196 (AFULGI_00019500, AFULGI_00023210, AFULGI_00019510, AFULGI_00023200, AFULGI_00019490, AFULGI_00023220, AFULGI_00019480, AFULGI_00023230, AFULGI_00004770, AFULGI_00008300, AFULGI_00004760, AFULGI_00008310), as in step 1 of reaction sequence 4.
(2) Pyruvate => Phosphoenolpyruvate. Reaction R00199 (AFULGI_00007920), as in step 2 of reaction sequence 4.
(3) Phosphoenolpyruvate => Oxaloacetate. Reaction R00345 (AFULGI_00017370), as in step 3 of reaction sequence 4.
* Alternative to steps 2-3: Pyruvate => Oxaloacetate. ATP + Pyruvate + HCO3- <=> ADP + Orthophosphate + Oxaloacetate (R00344, EC 6.4.1.1). Catalysed by pyruvate carboxylase subunit A: AFULGI_00002060; pyruvate carboxylase subunit B: AFULGI_00013500.
(4) Oxaloacetate <=> (S)-Malate. Reaction R00342 (AFULGI_00009390), as in step 7 of reaction sequence 1.
(5) (S)-Malate <=> Fumarate. Reaction R01082 (AFULGI_00011960, AFULGI_00011950), as in step 6 of reaction sequence 1.
(6) Fumarate <=> Succinate. Reaction R02164 (AFULGI_00007610, AFULGI_00007620, AFULGI_00007630, AFULGI_00007640), as in step 5 of reaction sequence 1.
(7) Succinate <=> Succinyl-CoA. Reaction R00405 (AFULGI_00017930, AFULGI_00024560, AFULGI_00017940, AFULGI_00024570), as in step 4 of reaction sequence 1.
(8) Succinyl-CoA <=> 2-Oxoglutarate. Reaction R01197 (AFULGI_00004770, AFULGI_00008300, AFULGI_00004760, AFULGI_00008310, AFULGI_00004780, AFULGI_00004790), as in the alternative to steps 1-2 of reaction sequence 1.
(9) 2-Oxoglutarate <=> Isocitrate. Isocitrate + NADP+ <=> 2-Oxoglutarate + CO2 + NADPH + H+ (R00267, EC 1.1.1.42). Catalysed by isocitrate dehydrogenase: AFULGI_00007260.
(10) Isocitrate => cis-Aconitate. Reaction R01900. No gene is listed for this step.
(11) cis-Aconitate => Citrate. Reaction R01325. No gene is listed for this step.
(12) Citrate => (3S)-Citryl-CoA. Reaction R01322. No gene is listed for this step.
(13) (3S)-Citryl-CoA => Oxaloacetate + Acetyl-CoA. Reaction R00354. No gene is listed for this step.

## Reaction sequence 6 (genes listed for only part of it)
(1) CO2 <=> Formylmethanofuran. Formylmethanofuran + 2 Oxidized ferredoxin + H2O <=> Methanofuran + 2 Reduced ferredoxin + CO2 + 2 H+ (R03015, EC 1.2.7.12). Catalysed by formylmethanofuran dehydrogenase subunit A: AFULGI_00021890; formylmethanofuran dehydrogenase subunit B: AFULGI_00019000, AFULGI_00021880; formylmethanofuran dehydrogenase subunit C: AFULGI_00021900; formylmethanofuran dehydrogenase subunit D: AFULGI_00019010, AFULGI_00021870; 4Fe-4S ferredoxin: AFULGI_00004690, AFULGI_00018940; 4Fe-4S ferredoxin: AFULGI_00018990.
(2) Formylmethanofuran => 5-Formyl-5,6,7,8-tetrahydromethanopterin. Formylmethanofuran + 5,6,7,8-Tetrahydromethanopterin <=> Methanofuran + 5-Formyl-5,6,7,8-tetrahydromethanopterin (R03390, EC 2.3.1.101). Catalysed by formylmethanofuran--tetrahydromethanopterin N-formyltransferase: AFULGI_00023420, AFULGI_00024790.
(3) 5-Formyl-5,6,7,8-tetrahydromethanopterin <=> 5,10-Methenyltetrahydromethanopterin. 5,10-Methenyltetrahydromethanopterin + H2O <=> 5-Formyl-5,6,7,8-tetrahydromethanopterin + H+ (R03464, EC 3.5.4.27). Catalysed by methenyltetrahydromethanopterin cyclohydrolase: AFULGI_00021950.
(4) 5,10-Methenyltetrahydromethanopterin => 5,10-Methylenetetrahydromethanopterin. 5,10-Methylenetetrahydromethanopterin + Coenzyme F420 + H+ <=> 5,10-Methenyltetrahydromethanopterin + Reduced coenzyme F420 (R04456, EC 1.5.98.1). Catalysed by methylenetetrahydromethanopterin dehydrogenase: AFULGI_00007960.
(5) 5,10-Methylenetetrahydromethanopterin => 5-Methyl-5,6,7,8-tetrahydromethanopterin. 5,10-Methylenetetrahydromethanopterin + Reduced coenzyme F420 <=> 5-Methyl-5,6,7,8-tetrahydromethanopterin + Coenzyme F420 (R04464, EC 1.5.98.2). Catalysed by 5,10-methylenetetrahydromethanopterin reductase: AFULGI_00011650.
(6) 5-Methyl-5,6,7,8-tetrahydromethanopterin + Coenzyme M => 2-(Methylthio)ethanesulfonate. Reaction R04347. No gene is listed for this step.
(7) 2-(Methylthio)ethanesulfonate + Coenzyme B => Methane + Coenzyme M 7-mercaptoheptanoylthreonine-phosphate heterodisulfide. Reaction R04541. No gene is listed for this step.
(8) Coenzyme M 7-mercaptoheptanoylthreonine-phosphate heterodisulfide => Coenzyme B + Coenzyme M. Coenzyme B + Coenzyme M + 2 Oxidized ferredoxin <=> Coenzyme M 7-mercaptoheptanoylthreonine-phosphate heterodisulfide + 2 Reduced ferredoxin + 2 H+ (R11931, EC 1.8.7.3). Catalysed by heterodisulfide reductase subunit A2: AFULGI_00013360, AFULGI_00014890; heterodisulfide reductase subunit B2: AFULGI_00002640, AFULGI_00014870; heterodisulfide reductase subunit C2: AFULGI_00014880. Alternatively: Coenzyme M 7-mercaptoheptanoylthreonine-phosphate heterodisulfide + Dihydromethanophenazine <=> Coenzyme B + Coenzyme M + Methanophenazine (R04540, EC 1.8.98.1). Catalysed by heterodisulfide reductase subunit D: AFULGI_00005160. Alternatively: Coenzyme B + Coenzyme M + 2 Coenzyme F420 + 2 Reduced ferredoxin + 2 H+ <=> Coenzyme M 7-mercaptoheptanoylthreonine-phosphate heterodisulfide + 2 Reduced coenzyme F420 + 2 Oxidized ferredoxin (R11928, EC 1.8.98.4). Catalysed by heterodisulfide reductase subunit A2: AFULGI_00013360, AFULGI_00014890; heterodisulfide reductase subunit B2: AFULGI_00002640, AFULGI_00014870; heterodisulfide reductase subunit C2: AFULGI_00014880. Alternatively: Coenzyme B + Coenzyme M + 2 Reduced ferredoxin + 2 H+ <=> Coenzyme M 7-mercaptoheptanoylthreonine-phosphate heterodisulfide + 2 Oxidized ferredoxin + 2 Hydrogen (R11943, EC 1.8.98.5). Catalysed by heterodisulfide reductase subunit A2: AFULGI_00013360, AFULGI_00014890; heterodisulfide reductase subunit B2: AFULGI_00002640, AFULGI_00014870; heterodisulfide reductase subunit C2: AFULGI_00014880; F420-non-reducing hydrogenase large subunit: AFULGI_00014840; F420-non-reducing hydrogenase iron-sulfur subunit: AFULGI_00014860; F420-non-reducing hydrogenase small subunit: AFULGI_00014850. Alternatively: Coenzyme B + Coenzyme M + 2 Reduced ferredoxin + 2 CO2 + 2 H+ <=> Coenzyme M 7-mercaptoheptanoylthreonine-phosphate heterodisulfide + 2 Oxidized ferredoxin + 2 Formate (R11944, EC 1.8.98.6). Catalysed by heterodisulfide reductase subunit A2: AFULGI_00013360, AFULGI_00014890; heterodisulfide reductase subunit B2: AFULGI_00002640, AFULGI_00014870; heterodisulfide reductase subunit C2: AFULGI_00014880; F420-non-reducing hydrogenase iron-sulfur subunit: AFULGI_00014860.

## Reaction sequence 7 (genes listed for only part of it)
(1) alpha-D-Glucose => alpha-D-Glucose 6-phosphate. Reaction R01786 or R02189 or R09085. No gene is listed for this step.
(2) alpha-D-Glucose 6-phosphate <=> D-Fructose 6-phosphate (R13199, EC 5.3.1.9). Catalysed by glucose-6-phosphate isomerase, archaeal: AFULGI_00017460.
(3) D-Fructose 6-phosphate => D-Fructose 1,6-bisphosphate. Reaction R00756 or R05805. No gene is listed for this step.
(4) D-Fructose 1,6-bisphosphate <=> Glycerone phosphate + D-Glyceraldehyde 3-phosphate (R01068, EC 4.1.2.13). Catalysed by fructose 1,6-bisphosphate aldolase/phosphatase: AFULGI_00015560; fructose-bisphosphate aldolase, class I: AFULGI_00002160; fructose-bisphosphate aldolase / 2-amino-3,7-dideoxy-D-threo-hept-6-ulosonate synthase: AFULGI_00001050.
(5) Glycerone phosphate <=> D-Glyceraldehyde 3-phosphate. D-Glyceraldehyde 3-phosphate <=> Glycerone phosphate (R01015, EC 5.3.1.1). Catalysed by triosephosphate isomerase (TIM): AFULGI_00014150.
(6) D-Glyceraldehyde 3-phosphate <=> 3-Phospho-D-glyceroyl phosphate. D-Glyceraldehyde 3-phosphate + Orthophosphate + NAD+ <=> 3-Phospho-D-glyceroyl phosphate + NADH + H+ (R01061, EC 1.2.1.59). Catalysed by glyceraldehyde-3-phosphate dehydrogenase (NAD(P)+) (phosphorylating): AFULGI_00019830. Alternatively: D-Glyceraldehyde 3-phosphate + Orthophosphate + NADP+ <=> 3-Phospho-D-glyceroyl phosphate + NADPH + H+ (R01063, EC 1.2.1.59). Catalysed by glyceraldehyde-3-phosphate dehydrogenase (NAD(P)+) (phosphorylating): AFULGI_00019830.
(7) 3-Phospho-D-glyceroyl phosphate <=> 3-Phospho-D-glycerate. ATP + 3-Phospho-D-glycerate <=> ADP + 3-Phospho-D-glyceroyl phosphate (R01512, EC 2.7.2.3). Catalysed by phosphoglycerate kinase: AFULGI_00012450.
(8) 3-Phospho-D-glycerate <=> 2-Phospho-D-glycerate. 2-Phospho-D-glycerate <=> 3-Phospho-D-glycerate (R01518, EC 5.4.2.12). Catalysed by 2,3-bisphosphoglycerate-independent phosphoglycerate mutase: AFULGI_00015390, AFULGI_00020020.
(9) 2-Phospho-D-glycerate <=> Phosphoenolpyruvate. 2-Phospho-D-glycerate <=> Phosphoenolpyruvate + H2O (R00658, EC 4.2.1.11). Catalysed by enolase 1/2/3: AFULGI_00012310.
(10) Phosphoenolpyruvate => Pyruvate. Reaction R00200. No gene is listed for this step.

## Reaction sequence 8 (genes listed for only part of it)
(1) 3-Phospho-D-glycerate => 3-Phosphonooxypyruvate. 3-Phospho-D-glycerate + NAD+ <=> 3-Phosphonooxypyruvate + NADH + H+ (R01513, EC 1.1.1.95). Catalysed by D-3-phosphoglycerate dehydrogenase / 2-oxoglutarate reductase: AFULGI_00008990.
(2) 3-Phosphonooxypyruvate => O-Phospho-L-serine. Reaction R04173. No gene is listed for this step.
(3) O-Phospho-L-serine => L-Serine. O-Phospho-L-serine + H2O <=> L-Serine + Orthophosphate (R00582, EC 3.1.3.3). Catalysed by phosphoserine phosphatase: AFULGI_00024080.

## Reaction sequence 9 (genes listed for only part of it)
(1) Propanoyl-CoA => (S)-Methylmalonyl-CoA. Reaction R01859. No gene is listed for this step.
(2) (S)-Methylmalonyl-CoA => (R)-Methylmalonyl-CoA. (R)-Methylmalonyl-CoA <=> (S)-Methylmalonyl-CoA (R02765, EC 5.1.99.1). Catalysed by methylmalonyl-CoA/ethylmalonyl-CoA epimerase: AFULGI_00024940.
(3) (R)-Methylmalonyl-CoA <=> Succinyl-CoA (R00833, EC 5.4.99.2). Catalysed by methylmalonyl-CoA mutase, N-terminal domain: AFULGI_00013970, AFULGI_00024900; methylmalonyl-CoA mutase, C-terminal domain: AFULGI_00013980, AFULGI_00024950.

## Further reactions
* (R)-3-Hydroxybutanoyl-CoA <=> Crotonoyl-CoA. (R)-3-Hydroxybutanoyl-CoA <=> Crotonoyl-CoA + H2O (R03027, EC 4.2.1.55). Catalysed by 3-hydroxybutyryl-CoA dehydratase: AFULGI_00012210.
* (2S)-Ethylmalonyl-CoA <=> (2R)-Ethylmalonyl-CoA (R09979, EC 5.1.99.1). Catalysed by methylmalonyl-CoA/ethylmalonyl-CoA epimerase: AFULGI_00024940.
* CO2 + D-Ribulose 1,5-bisphosphate => 3-Phospho-D-glycerate. D-Ribulose 1,5-bisphosphate + CO2 + H2O <=> 2 3-Phospho-D-glycerate (R00024, EC 4.1.1.39). Catalysed by ribulose-bisphosphate carboxylase large chain: AFULGI_00018880.
* D-Fructose 1,6-bisphosphate => D-Fructose 6-phosphate. D-Fructose 1,6-bisphosphate + H2O <=> D-Fructose 6-phosphate + Orthophosphate (R00762, EC 3.1.3.11). Catalysed by fructose 1,6-bisphosphate aldolase/phosphatase: AFULGI_00015560.
* D-Erythrose 4-phosphate + Glycerone phosphate => Sedoheptulose 1,7-bisphosphate. Sedoheptulose 1,7-bisphosphate <=> Glycerone phosphate + D-Erythrose 4-phosphate (R01829, EC 4.1.2.13). Catalysed by fructose-bisphosphate aldolase, class I: AFULGI_00002160.
* D-Ribulose 1,5-bisphosphate => 2-Phosphoglycolate + 3-Phospho-D-glycerate. D-Ribulose 1,5-bisphosphate + Oxygen <=> 3-Phospho-D-glycerate + 2-Phosphoglycolate (R03140, EC 4.1.1.39). Catalysed by ribulose-bisphosphate carboxylase large chain: AFULGI_00018880.
* Glycine => L-Serine. 5,10-Methylenetetrahydrofolate + Glycine + H2O <=> Tetrahydrofolate + L-Serine (R00945, EC 2.1.2.1). Catalysed by glycine hydroxymethyltransferase: AFULGI_00009360.
* (S)-Malate <=> Pyruvate. (S)-Malate + NAD+ <=> Pyruvate + CO2 + NADH + H+ (R00214, EC 1.1.1.38). Catalysed by malate dehydrogenase (oxaloacetate-decarboxylating): AFULGI_00019780.
* Acetate => Acetyl-CoA. ATP + Acetate + CoA <=> AMP + Diphosphate + Acetyl-CoA (R00235, EC 6.2.1.1). Catalysed by acetyl-CoA synthetase: AFULGI_00003670, AFULGI_00010650.
* 5-Methyltetrahydrofolate + CO => Acetyl-CoA + Tetrahydrofolate. Tetrahydrofolate + Acetyl-CoA <=> 5-Methyltetrahydrofolate + CoA + CO (R10243, EC 2.1.1.258, 2.3.1.169). Catalysed by acetyl-CoA decarbonylase/synthase, CODH/ACS complex subunit delta: AFULGI_00003770; acetyl-CoA decarbonylase/synthase, CODH/ACS complex subunit gamma: AFULGI_00003760.
* Oxaloacetate + Acetyl-CoA <=> Citrate. Citrate + CoA <=> Acetyl-CoA + H2O + Oxaloacetate (R00351, EC 2.3.3.1, 2.3.3.5). Catalysed by citrate synthase: AFULGI_00014520.
* D-Ribose 5-phosphate <=> 5-Phospho-alpha-D-ribose 1-diphosphate. ATP + D-Ribose 5-phosphate <=> AMP + 5-Phospho-alpha-D-ribose 1-diphosphate (R01049, EC 2.7.6.1). Catalysed by ribose-phosphate pyrophosphokinase: AFULGI_00006640, AFULGI_00015330.
* D-Glyceraldehyde => D-Glycerate. D-Glyceraldehyde + H2O + Oxidized ferredoxin <=> D-Glycerate + H+ + Reduced ferredoxin (R08571, EC 1.2.7.5). Catalysed by aldehyde:ferredoxin oxidoreductase: AFULGI_00000210, AFULGI_00000720, AFULGI_00003390, AFULGI_00025790.
* (S)-3-Hydroxybutanoyl-CoA <=> Acetoacetyl-CoA. (S)-3-Hydroxybutanoyl-CoA + NADP+ <=> Acetoacetyl-CoA + NADPH + H+ (R01976, EC 1.1.1.157). Catalysed by 3-hydroxybutyryl-CoA dehydrogenase: AFULGI_00012890, AFULGI_00022820.
* alpha-D-Glucose 6-phosphate <=> beta-D-Fructose 6-phosphate (R02740, EC 5.3.1.9). Catalysed by glucose-6-phosphate isomerase, archaeal: AFULGI_00017460.
* Formylmethanofuran => Formate. Formylmethanofuran + H2O <=> Formate + Methanofuran (R08060, EC 1.2.7.12). Catalysed by formylmethanofuran dehydrogenase subunit A: AFULGI_00021890; formylmethanofuran dehydrogenase subunit B: AFULGI_00019000, AFULGI_00021880; formylmethanofuran dehydrogenase subunit C: AFULGI_00021900; formylmethanofuran dehydrogenase subunit D: AFULGI_00019010, AFULGI_00021870; 4Fe-4S ferredoxin: AFULGI_00004690, AFULGI_00018940; 4Fe-4S ferredoxin: AFULGI_00018990.
* Formaldehyde => 5,10-Methylenetetrahydromethanopterin. 5,6,7,8-Tetrahydromethanopterin + Formaldehyde <=> 5,10-Methylenetetrahydromethanopterin + H2O (R08058, EC 4.2.1.147). Catalysed by bifunctional enzyme Fae/Hps: AFULGI_00014160.

The pathway described above: Carbon metabolism - Archaeoglobus fulgidus DSM 8774
KEGG pathway afg01200
Class: Pathway map

Carbon metabolism is the most basic aspect of life. This map presents an overall view of central carbon metabolism, where the number of carbons is shown for each compound denoted by a circle, excluding a cofactor (CoA, CoM, THF, or THMPT) that is replaced by an asterisk. The map contains carbon utilization pathways of glycolysis (map00010), pentose phosphate pathway (map00030), and citrate cycle (map00020), and six known carbon fixation pathways (map00710 and map00720) as well as some pathways of methane metabolism (map00680). The six carbon fixation pathways are: (1) reductive pentose phosphate cycle (Calvin cycle) in plants and cyanobacteria that perform oxygenic photosynthesis, (2) reductive citrate cycle in photosynthetic green sulfur bacteria and some chemolithoautotrophs, (3) 3-hydroxypropionate bi-cycle in photosynthetic green nonsulfur bacteria, two variants of 4-hydroxybutyrate pathways in Crenarchaeota called (4) hydroxypropionate-hydroxybutyrate cycle and (5) dicarboxylate-hydroxybutyrate cycle, and (6) reductive acetyl-CoA pathway in methanogenic bacteria.

## Modules complete in this genome
* Citrate cycle, second carbon oxidation, 2-oxoglutarate => oxaloacetate (M00011)
* PRPP biosynthesis, ribose-5P => PRPP (M00005)
* Acetyl-CoA pathway, CO2 => acetyl-CoA (M00422)
* Pentose phosphate pathway, archaea, fructose-6P => ribose-5P (M00580)
* CAM (Crassulacean acid metabolism), dark (M00168)
* Pyruvate oxidation, pyruvate => acetyl-CoA (M00307)
